# Protein export - Francisella tularensis subsp. holarctica 425
KEGG pathway ftz03060
Organism: Francisella tularensis subsp. holarctica 425 (Prokaryotes > Bacteria > other Gammaproteobacteria > Francisella)
Genes are placed on KEGG's reference pathway by orthology. The organism may not use every step.
Class: Genetic Information Processing > Folding, sorting and degradation

The protein export is the active transport of proteins from the cytoplasm to the exterior of the cell, or to the periplasmic compartment in Gram-negative bacteria. The sec dependent pathway is the general protein export system that transports newly synthesized proteins into or across the cell membrane. The translocation channel is formed from a conserved trimeric membrane protein complex, called the Sec61/SecY complex. The twin-arginine translocation (Tat) pathway is another protein transport system that transports folded proteins in bacteria, archaea, and chloroplasts. Many Tat systems comprise three functionally different membrane proteins, TatA, TatB, and TatC, but TatA and TatE seem to have overlapping functions, with TatA having by far the more important role.

Genes:
- secY (CH68_269): preprotein translocase, SecY subunit [K03076]
- secE (CH68_1895): preprotein translocase, SecE subunit [K03073]
- secG (CH68_1932): preprotein translocase, SecG subunit [K03075]
- secD (CH68_917): export membrane protein SecD [K03072]
- secF (CH68_918): export membrane protein SecF [K03074]
- yajC (CH68_916): preprotein translocase, YajC subunit [K03210]
- yidC (CH68_180): Preprotein translocase subunit YidC [K03217]
- secA (CH68_1586): preprotein translocase, SecA subunit [K03070; EC 7.4.2.8]
- secB (CH68_2146): protein-export chaperone SecB [K03071]
- secB (CH68_310): protein-export chaperone SecB [K03071]
- ffh (CH68_1341): signal recognition particle protein [K03106; EC 3.6.5.4]
- ftsY (CH68_1793): signal recognition particle-docking protein FtsY [K03110]
- lepB (CH68_597): signal peptidase I [K03100; EC 3.4.21.89]
- lspA (CH68_458): signal peptidase II [K03101; EC 3.4.23.36]
